One subsystem of Lactobacillus oryzae JCM 18671 (Tjmoutinho/Lactobacillus), a genome-scale metabolic model of Secundilactobacillus oryzae JCM 18671: 10 reactions and 8 genes.
The model file names no subsystems; reactions are grouped by the subsystem or pathway that their identifiers have in BiGG, VMH, KEGG or MetaCyc, so a group may be only a fragment of its pathway.

1. N-Ribosylnicotinamide:orthophosphate ribosyltransferase, EC 2.4.2.1
   Phosphate + N-Ribosylnicotinamide <=> H+ + Nicotinamide + Ribose 1-phosphate  (cytosol)
   Genes: 1291743_._3_._peg_._1567

2. Nicotinamide amidohydrolase, EC 3.5.1.19, 3.5.1.4
   H2O + Nicotinamide => NH3 + Niacin  (cytosol)
   Genes: 1291743_._3_._peg_._1742

3. Nicotinate D-ribonucleoside:orthophosphate ribosyltransferase, EC 2.4.2.1
   Phosphate + Nicotinate D-ribonucleoside <=> H+ + Niacin + Ribose 1-phosphate  (cytosol)
   Genes: 1291743_._3_._peg_._1567

4. Nicotinate D-ribonucleotide:diphosphate phosphoribosyltransferase, EC 2.4.2.11
   PPi + Nicotinate ribonucleotide <=> PRPP + Niacin  (cytosol)
   Genes: 1291743_._3_._peg_._1276

5. Nicotinate-nucleotide:pyrophosphate phosphoribosyltransferase (carboxylating), EC 2.4.2.19
   H+ + PRPP + Quinolinate => CO2 + PPi + Nicotinate ribonucleotide  (cytosol)
   Genes: 1291743_._3_._peg_._1532

6. ATP:nicotinamide-nucleotide adenylyltransferase, EC 2.7.7.1, 2.7.7.18
   ATP + Nicotinate ribonucleotide <=> PPi + Deamido-NAD  (cytosol)
   Genes: 1291743_._3_._peg_._84 or 1291743_._3_._peg_._84

7. deamido-NAD+:ammonia ligase (AMP-forming), EC 6.3.1.5, 6.3.5.1
   ATP + NH3 + Deamido-NAD => NAD + PPi + AMP + 2 H+  (cytosol)
   Genes: 1291743_._3_._peg_._1275

8. ATP:N-ribosylnicotinamide 5'-phosphotransferase, EC 2.7.1.22
   ATP + N-Ribosylnicotinamide <=> ADP + H+ + Nicotinamide ribonucleotide  (cytosol)
   Genes: 1291743_._3_._peg_._1288

9. ATP:nicotinamide-nucleotide adenylyltransferase, EC 2.7.7.1, 2.7.7.18
   ATP + Nicotinamide ribonucleotide <=> NAD + PPi  (cytosol)
   Genes: 1291743_._3_._peg_._84

10. ATP:NAD+ 2'-phosphotransferase, EC 2.7.1.23
   ATP + NAD <=> NADP + ADP + H+  (cytosol)
   Genes: 1291743_._3_._peg_._271

Subsystem: Nicotinate and nicotinamide metabolism